One subsystem of Path2Models BMID000000140754, a genome-scale metabolic model of Leuconostoc citreum (strain KM20): 19 reactions and 17 genes.
The model assigns no subsystems; reactions are grouped by the KEGG pathway of their KEGG reaction, so a group may be only a fragment of its pathway. Arrows are two-way because the pipeline did not curate directions.

reaction | equation | compartment | EC | gene rule | PMID
L-aspartate:oxygen oxidoreductase | H(+) + hydrogen peroxide + Iminoaspartate <=> dioxygen + L-aspartate(1-) | intracellular | 1.4.3.16 | MetaCyc_GHNF_1697_MONOMER | -
glycerone phosphate:iminosuccinate alkyltransferase (cyclizing) | Iminoaspartate + glycerone phosphate <=> 2 H2O + quinolinate(2-) + phosphate | intracellular | 2.5.1.72 | - | -
Nicotinate-nucleotide:pyrophosphate phosphoribosyltransferase (carboxylating) | 2 H(+) + 5-phosphoribosyl diphosphate + quinolinate(2-) <=> diphosphate(3-) + CO(2) + nicotinate beta-D-ribonucleotide | intracellular | 2.4.2.19 | - | -
Nicotinate D-ribonucleotide phosphohydrolase | nicotinate beta-D-ribonucleotide + H2O <=> beta-D-ribosylnicotinate + phosphate | intracellular | 3.1.3.5 | LCK_00051 | -
ATP:nicotinamide-nucleotide adenylyltransferase | H(+) + nicotinate beta-D-ribonucleotide + ATP <=> diphosphate(3-) + deamido-NAD(2-) | intracellular | 2.7.7.1, 2.7.7.18 | LCK_00395 or MetaCyc_GHNF_412_MONOMER | -
deamido-NAD+:ammonia ligase (AMP-forming) | H(+) + diphosphate(3-) + AMP + NAD(+) <=> NH4(+) + ATP + deamido-NAD(2-) | intracellular | 6.3.1.5, 6.3.5.1 | LCK_00494 or MetaCyc_GHNF_516_MONOMER | -
Deamido-NAD+:L-glutamine amido-ligase (AMP-forming) | H2O + ATP + deamido-NAD(2-) + L-glutamine zwitterion <=> H(+) + diphosphate(3-) + AMP + NAD(+) + L-glutamate | intracellular | 6.3.1.5, 6.3.5.1 | LCK_00494 or MetaCyc_GHNF_516_MONOMER | -
ATP:nicotinamide-nucleotide adenylyltransferase | H(+) + ATP + beta-nicotinamide D-ribonucleotide <=> diphosphate(3-) + NAD(+) | intracellular | 2.7.7.1, 2.7.7.18 | LCK_00395 or MetaCyc_GHNF_525_MONOMER | -
ATP:NAD+ 2'-phosphotransferase | H(+) + NADP(+) + ADP <=> ATP + NAD(+) | intracellular | 2.7.1.23 | LCK_01173 or MetaCyc_GHNF_1196_MONOMER | -
NADPH:NAD+ oxidoreductase | NADPH + NAD(+) <=> NADH(2-) + NADP(+) | intracellular | 1.6.1.1, 1.6.1.2 | LCK_01173 | -
NAD nucleosidase, mitochondrial | H2O + NAD(+) <=> H(+) + nicotinamide + ADP-D-ribose | intracellular | 3.2.2.5, 3.2.2.6, 3.5.1.- | - | -
N-ribosylnicotinamide ribohydrolase | H(+) + nicotinamide + beta-D-ribose <=> beta-nicotinamide D-riboside + H2O | intracellular | 3.2.2.1, 3.2.2.3 | LCK_00288 or LCK_00694 | -
Nicotinamide ribonucleotide phosphohydrolase | H2O + beta-nicotinamide D-ribonucleotide <=> beta-nicotinamide D-riboside + phosphate | intracellular | 3.1.3.5 | LCK_00051 | -
ATP:N-ribosylnicotinamide 5'-phosphotransferase | H(+) + beta-nicotinamide D-ribonucleotide + ADP <=> beta-nicotinamide D-riboside + ATP | intracellular | 2.7.1.22 | MetaCyc_GHNF_525_MONOMER | -
Nicotinamide amidohydrolase | H2O + nicotinamide <=> NH4(+) + nicotinate | intracellular | 3.5.1.19 | MetaCyc_GHNF_1363_MONOMER | -
Nicotinate D-ribonucleotide:diphosphate phosphoribosyltransferase | H(+) + nicotinate + 5-phosphoribosyl diphosphate <=> diphosphate(3-) + nicotinate beta-D-ribonucleotide | intracellular | 2.4.2.11 | LCK_00495 or LCK_01158 or MetaCyc_GHNF_1181_MONOMER or MetaCyc_GHNF_517_MONOMER | -
Nicotinamide-D-ribonucleotide amidohydrolase | H2O + beta-nicotinamide D-ribonucleotide <=> NH4(+) + nicotinate beta-D-ribonucleotide | intracellular | 3.5.1.42 | - | -
Nicotinamide D-ribonucleotide phosphoribohydrolase | H2O + beta-nicotinamide D-ribonucleotide <=> H(+) + nicotinamide + D-ribose 5-phosphate | intracellular | 3.2.2.14 | - | -
NAD+ phosphohydrolase | H2O + NAD(+) <=> 2 H(+) + AMP + beta-nicotinamide D-ribonucleotide | intracellular | 3.6.1.22, 3.6.1.9, 6.5.1.2 | MetaCyc_GHNF_51_MONOMER | -

Genes: LCK_00051, LCK_00395, MetaCyc_GHNF_412_MONOMER, LCK_00494, MetaCyc_GHNF_516_MONOMER, LCK_00495, LCK_01158, MetaCyc_GHNF_1181_MONOMER, MetaCyc_GHNF_517_MONOMER, MetaCyc_GHNF_525_MONOMER, LCK_00288, LCK_00694, LCK_01173, MetaCyc_GHNF_1196_MONOMER, MetaCyc_GHNF_1697_MONOMER, MetaCyc_GHNF_1363_MONOMER, MetaCyc_GHNF_51_MONOMER

Subsystem: Nicotinate and nicotinamide metabolism